One subsystem of Path2Models BMID000000142390, a genome-scale metabolic model of Escherichia coli str. K-12 substr. MDS42: 19 reactions and 18 genes.
The model assigns no subsystems; reactions are grouped by the KEGG pathway of their KEGG reaction, so a group may be only a fragment of its pathway. Arrows are two-way because the pipeline did not curate directions.

reaction | equation | compartment | EC | gene rule | PMID
D-glucose-6-phosphate:NADP+ 1-oxidoreductase | H(+) + 6-O-phosphono-D-glucono-1,5-lactone + NADPH <-> NADP(+) + beta-D-glucose 6-phosphate(2-) | intracellular | 1.1.1.49 | ECMDS42_1529 | -
6-phospho-D-gluconate:NADP+ 2-oxidoreductase (decarboxylating) | CO(2) + D-ribulose 5-phosphate(2-) + NADPH <-> 6-phosphonatooxy-D-gluconate + NADP(+) | intracellular | 1.1.1.-, 1.1.1.44 | ECMDS42_1643 | -
Isocitrate:NADP+ oxidoreductase (decarboxylating) | CO(2) + 2-oxoglutarate + NADPH <-> NADP(+) + isocitrate(3-) | intracellular | 1.1.1.42 | ECMDS42_0957 | -
glutathione:NADP+ oxidoreductase | H(+) + glutathione disulfide(2-) + NADPH <-> NADP(+) + 2 glutathione | intracellular | 1.6.4.2, 1.8.1.7 | ECMDS42_2936 | -
glutathione:hydrogen-peroxide oxidoreductase | hydrogen peroxide + 2 glutathione <-> glutathione disulfide(2-) + 2 H2O | intracellular | 1.11.1.9 | ECMDS42_1383 | -
gamma-L-glutamyl-L-cysteine:glycine ligase (ADP-forming) | H(+) + glutathione + ADP + phosphate <-> glycine + ATP + L-gamma-glutamyl-L-cysteinate(1-) | intracellular | 6.3.2.3 | ECMDS42_2445 | -
L-glutamate:L-cysteine gamma-ligase (ADP-forming) | H(+) + L-gamma-glutamyl-L-cysteinate(1-) + ADP + phosphate <-> ATP + L-cysteine zwitterion + L-glutamate | intracellular | 6.3.2.2 | ECMDS42_2193 | -
L-cysteinylglycine dipeptidase | H2O + L-cysteinylglycine <-> glycine + L-cysteine zwitterion | intracellular | 3.4.11.1, 3.4.11.2, 3.4.11.23, 3.4.13.-, 3.4.13.18, 3.4.13.3 | ECMDS42_0784 or ECMDS42_3699 or ECMDS42_2067 or ECMDS42_0226 | -
R04951 | H2O + R-S-Cysteinylglycine <-> S-alkyl-L-cysteine + glycine | intracellular | 3.4.11.1, 3.4.11.2, 3.4.11.23, 3.4.13.- | ECMDS42_0784 or ECMDS42_3699 or ECMDS42_2067 or ECMDS42_0226 | -
(5-Glutamyl)-peptide:amino-acid 5-glutamyltransferase | H2O + R-S-Glutathione <-> H(+) + R-S-Cysteinylglycine + L-glutamate | intracellular | 2.3.2.2 | ECMDS42_2886 | -
glutathione gamma-glutamylaminopeptidase | H2O + glutathione <-> L-cysteinylglycine + L-glutamate | intracellular | 2.3.2.2, 3.4.11.4, 3.4.19.13 | ECMDS42_2886 | -
glutathione:L-amino-acid 5-glutamyltransferase | H(+) + an L-amino acid + glutathione <-> 5-L-glutamyl amino acid + L-cysteinylglycine | intracellular | 2.3.2.2 | ECMDS42_2886 | -
RX:glutathione R-transferase | hexyl group + R-S-Glutathione <-> glutathione + RX | intracellular | 2.5.1.18 | ECMDS42_1306 or ECMDS42_1873 | -
gamma-L-glutamyl-L-cysteinyl-glycine:spermidine ligase (ADP-forming) | H(+) + glutathionylspermidinium(2+) + ADP + phosphate <-> spermidine(3+) + ATP + glutathione | intracellular | 6.3.1.8, 6.3.1.9 | ECMDS42_2466 | -
gamma-L-glutamyl-L-cysteinyl-glycine:spermidine amidase | spermidine(3+) + glutathione <-> glutathionylspermidinium(2+) + H2O | intracellular | 3.5.1.-, 3.5.1.78 | ECMDS42_2466 | -
S-adenosylmethioninamine:putrescine 3-aminopropyltransferase | H(+) + spermidine(3+) + 5'-S-methyl-5'-thioadenosine <-> putrescine + S-adenosylmethioninaminium | intracellular | 2.5.1.16 | ECMDS42_0112 | -
S-adenosylmethioninamine:spermidine 3-aminopropyltransferase | H(+) + 5'-S-methyl-5'-thioadenosine + spermine(4+) <-> spermidine(3+) + S-adenosylmethioninaminium | intracellular | 2.5.1.16, 2.5.1.22 | ECMDS42_0112 | -
S-adenosylmethioninamine:cadaverine 3-aminopropyltransferase | H(+) + 5'-S-methyl-5'-thioadenosine + aminopropylcadaverine <-> S-adenosylmethioninaminium + cadaverine | intracellular | 2.5.1.16 | ECMDS42_0112 | -
L-ornithine carboxy-lyase (putrescine-forming) | H(+) + L-ornithinium(1+) <-> putrescine + CO(2) | intracellular | 4.1.1.17 | ECMDS42_0549 or ECMDS42_2463 | -

Genes: ECMDS42_1643, ECMDS42_1529, ECMDS42_0112, ECMDS42_0549, ECMDS42_2463, ECMDS42_0784, ECMDS42_3699, ECMDS42_2067, ECMDS42_0226, ECMDS42_2886, ECMDS42_1383, ECMDS42_0957, ECMDS42_2445, ECMDS42_2193, ECMDS42_1306, ECMDS42_1873, ECMDS42_2466, ECMDS42_2936

Subsystem: Glutathione metabolism